# Metabolic pathways - Nothobranchius furzeri (turquoise killifish) (part 2 of 14)
KEGG pathway nfu01100
Organism: Nothobranchius furzeri (turquoise killifish) (Eukaryotes > Animals > Fishes > other Teleostei)
Genes are placed on KEGG's reference pathway by orthology. The organism may not use every step.

N-glycan precursor biosynthesis (module M00055, complete in this genome):
6. (GlcNAc)2 (Man)3 (PP-Dol)1 <=> (GlcNAc)2 (Man)4 (PP-Dol)1. G00005 + GDP-D-mannose <=> G10526 + GDP (R06127, EC 2.4.1.131). Catalysed by alpha-1,2-mannosyltransferase: alg11 (107381107), 107389590.
7. (GlcNAc)2 (Man)4 (PP-Dol)1 <=> (GlcNAc)2 (Man)5 (PP-Dol)1. G10526 + GDP-D-mannose <=> G00006 + GDP (R06128, EC 2.4.1.131). Catalysed by alpha-1,2-mannosyltransferase: alg11, 107389590.
8. (GlcNAc)2 (Man)5 (PP-Dol)1 <=> (GlcNAc)2 (Man)6 (PP-Dol)1. Dolichyl phosphate D-mannose + G00006 <=> Dolichyl phosphate + G10595 (R06258, EC 2.4.1.258). Catalysed by alpha-1,3-mannosyltransferase: alg3 (107384062).
9. (GlcNAc)2 (Man)6 (PP-Dol)1 <=> (GlcNAc)2 (Man)7 (PP-Dol)1. Dolichyl phosphate D-mannose + G10595 <=> Dolichyl phosphate + G10596 (R06259, EC 2.4.1.259). Catalysed by alpha-1,2-mannosyltransferase: alg9 (107386374).
10. (GlcNAc)2 (Man)7 (PP-Dol)1 <=> (GlcNAc)2 (Man)8 (PP-Dol)1. Dolichyl phosphate D-mannose + G10596 <=> Dolichyl phosphate + G10597 (R06260, EC 2.4.1.260). Catalysed by alpha-1,6-mannosyltransferase: alg12 (107383916).
11. (GlcNAc)2 (Man)8 (PP-Dol)1 <=> (GlcNAc)2 (Man)9 (PP-Dol)1. Dolichyl phosphate D-mannose + G10597 <=> Dolichyl phosphate + G00007 (R06261, EC 2.4.1.261). Catalysed by alpha-1,2-mannosyltransferase: alg9.
12. From the substrate of step 1: Dolichyl phosphate <=> Dolichyl beta-D-glucosyl phosphate. UDP-glucose + Dolichyl phosphate <=> UDP + Dolichyl beta-D-glucosyl phosphate (R01005, EC 2.4.1.117). Catalysed by dolichyl-phosphate beta-glucosyltransferase: alg5 (107391188).
13. Dolichyl beta-D-glucosyl phosphate + (GlcNAc)2 (Man)9 (PP-Dol)1 <=> (Glc)1 (GlcNAc)2 (Man)9 (PP-Dol)1. Dolichyl D-glucosyl phosphate + G00007 <=> Dolichyl phosphate + G10598 (R06262, EC 2.4.1.267). Catalysed by alpha-1,3-glucosyltransferase: alg6 (107392921).
14. (Glc)1 (GlcNAc)2 (Man)9 (PP-Dol)1 <=> (Glc)2 (GlcNAc)2 (Man)9 (PP-Dol)1. Dolichyl D-glucosyl phosphate + G10598 <=> Dolichyl phosphate + G10599 (R06263, EC 2.4.1.265). Catalysed by alpha-1,3-glucosyltransferase: alg8 (107396661).
15. (Glc)2 (GlcNAc)2 (Man)9 (PP-Dol)1 <=> (Glc)3 (GlcNAc)2 (Man)9 (PP-Dol)1. Dolichyl D-glucosyl phosphate + G10599 <=> Dolichyl phosphate + G00008 (R06264, EC 2.4.1.256). Catalysed by alpha-1,2-glucosyltransferase: alg10 (107383719).

Citrate cycle (TCA cycle, Krebs cycle) (module M00009, complete in this genome):
1. Acetyl-CoA + Oxaloacetate <=> Citrate. Citrate + CoA <=> Acetyl-CoA + H2O + Oxaloacetate (R00351, EC 2.3.3.1). Catalysed by citrate synthase: cs (107390389).
2. Citrate <=> Isocitrate. Citrate <=> cis-Aconitate + H2O (R01325, EC 4.2.1.3). Catalysed by aconitate hydratase: 107376317, aco1 (107384741), aco2 (107388232). Then: Isocitrate <=> cis-Aconitate + H2O (R01900, EC 4.2.1.3). Catalysed by aconitate hydratase: 107376317, aco1, aco2. Alternatively: Citrate <=> Isocitrate (R01324, EC 4.2.1.3). Catalysed by aconitate hydratase: 107376317, aco1, aco2.
3. Isocitrate <=> 2-Oxoglutarate. Isocitrate + NADP+ <=> Oxalosuccinate + NADPH + H+ (R01899, EC 1.1.1.42). Catalysed by isocitrate dehydrogenase: 107381484, idh2 (107388798), idh1 (107389553). Then: Oxalosuccinate <=> 2-Oxoglutarate + CO2 (R00268, EC 1.1.1.42). Catalysed by isocitrate dehydrogenase: 107381484, idh2, idh1. Alternatively: Isocitrate + NADP+ <=> 2-Oxoglutarate + CO2 + NADPH + H+ (R00267, EC 1.1.1.42). Catalysed by isocitrate dehydrogenase: 107381484, idh2, idh1. Alternatively: Isocitrate + NAD+ <=> 2-Oxoglutarate + CO2 + NADH + H+ (R00709, EC 1.1.1.41). Catalysed by isocitrate dehydrogenase (NAD+): idh3a (107381511), idh3b (107385459), idh3g (107390856).
4. 2-Oxoglutarate + Enzyme N6-(lipoyl)lysine => [Dihydrolipoyllysine-residue succinyltransferase] S-succinyldihydrolipoyllysine. 2-Oxoglutarate + Thiamin diphosphate <=> 3-Carboxy-1-hydroxypropyl-ThPP + CO2 (R00621, EC 1.2.4.2). Catalysed by 2-oxoglutarate dehydrogenase E1 component: ogdha (107386155), ogdhb (107395926). Then: 3-Carboxy-1-hydroxypropyl-ThPP + Enzyme N6-(lipoyl)lysine <=> [Dihydrolipoyllysine-residue succinyltransferase] S-succinyldihydrolipoyllysine + Thiamin diphosphate (R03316, EC 1.2.4.2). Catalysed by 2-oxoglutarate dehydrogenase E1 component: ogdha, ogdhb. Alternatively: 2-Oxoglutarate + Enzyme N6-(lipoyl)lysine <=> [Dihydrolipoyllysine-residue succinyltransferase] S-succinyldihydrolipoyllysine + CO2 (R01700, EC 1.2.4.2). Catalysed by 2-oxoglutarate dehydrogenase E1 component: ogdha, ogdhb.
5. [Dihydrolipoyllysine-residue succinyltransferase] S-succinyldihydrolipoyllysine => Succinyl-CoA + Enzyme N6-(dihydrolipoyl)lysine. Succinyl-CoA + Enzyme N6-(dihydrolipoyl)lysine <=> CoA + [Dihydrolipoyllysine-residue succinyltransferase] S-succinyldihydrolipoyllysine (R02570, EC 2.3.1.61). Catalysed by 2-oxoglutarate dehydrogenase E2 component (dihydrolipoamide succinyltransferase): dlst (107392412).
6. Enzyme N6-(dihydrolipoyl)lysine <=> Enzyme N6-(lipoyl)lysine. Enzyme N6-(dihydrolipoyl)lysine + NAD+ <=> Enzyme N6-(lipoyl)lysine + NADH + H+ (R07618, EC 1.8.1.4). Catalysed by dihydrolipoyl dehydrogenase: dldh (107389495).
7. Succinyl-CoA <=> Succinate. GTP + Succinate + CoA <=> GDP + Orthophosphate + Succinyl-CoA (R00432, EC 6.2.1.4). Catalysed by succinyl-CoA synthetase alpha subunit: suclg1 (107375229); succinyl-CoA synthetase beta subunit: suclg2 (107385435), sucla2 (107389583). Alternatively: ITP + Succinate + CoA <=> IDP + Orthophosphate + Succinyl-CoA (R00727, EC 6.2.1.4). Catalysed by succinyl-CoA synthetase alpha subunit: suclg1; succinyl-CoA synthetase beta subunit: suclg2, sucla2.
8. Succinate <=> Fumarate. Quinone + Succinate <=> Hydroquinone + Fumarate (R02164, EC 1.3.5.1). Catalysed by succinate dehydrogenase (ubiquinone) flavoprotein subunit: sdha (107378888); succinate dehydrogenase (ubiquinone) iron-sulfur subunit: sdhb (107385781); succinate dehydrogenase (ubiquinone) cytochrome b560 subunit: sdhc (107383463); succinate dehydrogenase (ubiquinone) membrane anchor subunit: sdhdb (107380753).
9. Fumarate <=> (S)-Malate. (S)-Malate <=> Fumarate + H2O (R01082, EC 4.2.1.2). Catalysed by fumarate hydratase, class II: fh (107393178).
10. (S)-Malate <=> Oxaloacetate. (S)-Malate + NAD+ <=> Oxaloacetate + NADH + H+ (R00342, EC 1.1.1.37). Catalysed by malate dehydrogenase: mdh1ab (107376059), 107382285; malate dehydrogenase: mdh2 (107378788).

Pentose phosphate pathway (Pentose phosphate cycle) (module M00004, complete in this genome):
1. beta-D-Glucose 6-phosphate <=> D-Glucono-1,5-lactone 6-phosphate. beta-D-Glucose 6-phosphate + NADP+ <=> D-Glucono-1,5-lactone 6-phosphate + NADPH + H+ (R02736, EC 1.1.1.363, 1.1.1.49). Catalysed by glucose-6-phosphate 1-dehydrogenase: 107390851, g6pd (107391210); hexose-6-phosphate dehydrogenase: h6pd (107385214). Alternatively: beta-D-Glucose 6-phosphate + NAD+ <=> D-Glucono-1,5-lactone 6-phosphate + NADH + H+ (R10907, EC 1.1.1.363). Catalysed by glucose-6-phosphate 1-dehydrogenase: 107390851, g6pd.
2. D-Glucono-1,5-lactone 6-phosphate <=> 6-Phospho-D-gluconate. D-Glucono-1,5-lactone 6-phosphate + H2O <=> 6-Phospho-D-gluconate (R02035, EC 3.1.1.31). Catalysed by 6-phosphogluconolactonase: pgls (107378320); hexose-6-phosphate dehydrogenase: h6pd.
3. 6-Phospho-D-gluconate <=> D-Ribulose 5-phosphate. 6-Phospho-D-gluconate + NADP+ <=> D-Ribulose 5-phosphate + CO2 + NADPH + H+ (R01528, EC 1.1.1.44). Catalysed by 6-phosphogluconate dehydrogenase: pgd (107390748). Alternatively: 6-Phospho-D-gluconate + NAD+ <=> D-Ribulose 5-phosphate + CO2 + NADH + H+ (R10221, EC 1.1.1.343). Catalysed by 6-phosphogluconate dehydrogenase: pgd.
4. D-Ribulose 5-phosphate <=> D-Xylulose 5-phosphate (R01529, EC 5.1.3.1). Catalysed by ribulose-phosphate 3-epimerase: rpe (107389923).
5. From the product of step 3: D-Ribulose 5-phosphate <=> D-Ribose 5-phosphate. D-Ribose 5-phosphate <=> D-Ribulose 5-phosphate (R01056, EC 5.3.1.6). Catalysed by ribose 5-phosphate isomerase A: rpia (107373886).
6. D-Ribose 5-phosphate + D-Xylulose 5-phosphate <=> Sedoheptulose 7-phosphate + D-Glyceraldehyde 3-phosphate. Sedoheptulose 7-phosphate + D-Glyceraldehyde 3-phosphate <=> D-Ribose 5-phosphate + D-Xylulose 5-phosphate (R01641, EC 2.2.1.1). Catalysed by transketolase: tktb (107374077), tkta (107385118), tkt (107390612).
7. Sedoheptulose 7-phosphate + D-Glyceraldehyde 3-phosphate <=> D-Erythrose 4-phosphate + D-Fructose 6-phosphate (R08575, EC 2.2.1.2). Catalysed by transaldolase: taldo1 (107381783).
8. D-Erythrose 4-phosphate + D-Xylulose 5-phosphate <=> D-Fructose 6-phosphate + D-Glyceraldehyde 3-phosphate. D-Fructose 6-phosphate + D-Glyceraldehyde 3-phosphate <=> D-Erythrose 4-phosphate + D-Xylulose 5-phosphate (R01067, EC 2.2.1.1). Catalysed by transketolase: tktb, tkta, tkt.
9. D-Fructose 6-phosphate <=> alpha-D-Glucose 6-phosphate. alpha-D-Glucose 6-phosphate <=> D-Fructose 6-phosphate (R13199, EC 5.3.1.9). Catalysed by glucose-6-phosphate isomerase: gpib (107382085), gpia (107389108).
10. alpha-D-Glucose 6-phosphate <=> beta-D-Glucose 6-phosphate (R02739, EC 5.3.1.9). Catalysed by glucose-6-phosphate isomerase: gpib, gpia.

Glycolysis (Embden-Meyerhof pathway), glucose => pyruvate (module M00001, complete in this genome):
1. alpha-D-Glucose <=> alpha-D-Glucose 6-phosphate. ATP + alpha-D-Glucose <=> ADP + alpha-D-Glucose 6-phosphate (R01786, EC 2.7.1.1, 2.7.1.2). Catalysed by hexokinase: 107382412, hk3 (107384332), 107393526, hk2 (107397082); glucokinase: gck (107394278). Alternatively: alpha-D-Glucose + ADP <=> alpha-D-Glucose 6-phosphate + AMP (R09085, EC 2.7.1.147). Catalysed by ADP-dependent glucokinase: adpgk2 (107381177), adpgk (107395420).
2. alpha-D-Glucose 6-phosphate <=> D-Fructose 6-phosphate. Reaction R13199 (gpib, gpia), as in step 9 of module M00004.
3. D-Fructose 6-phosphate <=> D-Fructose 1,6-bisphosphate. ATP + D-Fructose 6-phosphate <=> ADP + D-Fructose 1,6-bisphosphate (R00756, EC 2.7.1.11). Catalysed by 6-phosphofructokinase 1: pfkpa (107382658), 107383427, pfkmb (107384035), pfkla (107390123), pfkma (107390830).
4. D-Fructose 1,6-bisphosphate <=> Glycerone phosphate + D-Glyceraldehyde 3-phosphate (R01068, EC 4.1.2.13). Catalysed by fructose-bisphosphate aldolase, class I: aldob (107375611), aldoca (107379976), aldocb (107387003), aldoab (107387972).
5. Glycerone phosphate <=> D-Glyceraldehyde 3-phosphate. D-Glyceraldehyde 3-phosphate <=> Glycerone phosphate (R01015, EC 5.3.1.1). Catalysed by triosephosphate isomerase (TIM): tpi1b (107379470).
6. D-Glyceraldehyde 3-phosphate <=> 3-Phospho-D-glyceroyl phosphate. D-Glyceraldehyde 3-phosphate + Orthophosphate + NAD+ <=> 3-Phospho-D-glyceroyl phosphate + NADH + H+ (R01061, EC 1.2.1.12). Catalysed by glyceraldehyde 3-phosphate dehydrogenase (phosphorylating): gapdh (107379445), 107394829; glyceraldehyde-3-phosphate dehydrogenase (phosphorylating), spermatogenic: gapdhs (107378971).
7. 3-Phospho-D-glyceroyl phosphate <=> 3-Phospho-D-glycerate. ATP + 3-Phospho-D-glycerate <=> ADP + 3-Phospho-D-glyceroyl phosphate (R01512, EC 2.7.2.3). Catalysed by phosphoglycerate kinase: pgk1 (107386687).
8. 3-Phospho-D-glycerate <=> 2-Phospho-D-glycerate. 2-Phospho-D-glycerate <=> 3-Phospho-D-glycerate (R01518, EC 5.4.2.11). Catalysed by 2,3-bisphosphoglycerate-dependent phosphoglycerate mutase: pgam1b (107375337), 107375692, pgam2 (107396998); bisphosphoglycerate/phosphoglycerate mutase: bpgm (107388481).
9. 2-Phospho-D-glycerate <=> Phosphoenolpyruvate. 2-Phospho-D-glycerate <=> Phosphoenolpyruvate + H2O (R00658, EC 4.2.1.11). Catalysed by enolase 1/2/3: eno3 (107373383), eno2 (107379466), eno1a (107390771), 107394772; enolase 4: 107372331, eno4 (107395777).
10. Phosphoenolpyruvate <=> Pyruvate. ATP + Pyruvate <=> ADP + Phosphoenolpyruvate (R00200, EC 2.7.1.40). Catalysed by pyruvate kinase: pklr (107379699), pkma (107381266), 107388617.

O-glycan biosynthesis, mannose type (core M3) (module M00872, complete in this genome):
1. Dolichyl phosphate D-mannose + [Protein]-L-serine <=> (Man)1 (Ser/Thr)1. Dolichyl phosphate D-mannose + [Protein]-L-serine <=> Dolichyl phosphate + G13027 (R07620, EC 2.4.1.109). Catalysed by dolichyl-phosphate-mannose-protein mannosyltransferase: pomt1 (107386213), pomt2 (107392419).
2. (Man)1 (Ser/Thr)1 <=> (GlcNAc)1 (Man)1 (Ser/Thr)1. UDP-N-acetyl-D-glucosamine + G13027 <=> UDP + G13087 (R11407, EC 2.4.1.312). Catalysed by protein O-mannose beta-1,4-N-acetylglucosaminyltransferase: pomgnt2 (107396256).
3. (GlcNAc)1 (Man)1 (Ser/Thr)1 <=> O-mannose core M3. G13087 + UDP-N-acetyl-D-galactosamine <=> O-mannose core M3 + UDP (R12292, EC 2.4.1.313). Catalysed by beta-1,3-N-acetylgalactosaminyltransferase 2: b3galnt2 (107375431).
4. O-mannose core M3 <=> Phospho-core M3. O-mannose core M3 + ATP <=> Phospho-core M3 + ADP (R12293, EC 2.7.1.183). Catalysed by glycoprotein-mannosyl O6-kinase: pomk (107395076).
5. New starting compound: CTP + D-Ribitol 5-phosphate <=> CDP-ribitol. CTP + D-Ribitol 5-phosphate <=> Diphosphate + CDP-ribitol (R02921, EC 2.7.7.40). Catalysed by D-ribitol-5-phosphate cytidylyltransferase: crppa (107379196).
6. CDP-ribitol + Phospho-core M3 <=> (GalNAc)1 (GlcNAc)1 (Man)1 (Rib-ol)1 (P)2 (Ser/Thr)1. Phospho-core M3 + CDP-ribitol <=> G13093 + CMP (R12294, EC 2.7.8.-). Catalysed by fukutin: fktn (107374974).
7. (GalNAc)1 (GlcNAc)1 (Man)1 (Rib-ol)1 (P)2 (Ser/Thr)1 <=> (GalNAc)1 (GlcNAc)1 (Man)1 (Rib-ol)2 (P)3 (Ser/Thr)1. G13093 + CDP-ribitol <=> G13094 + CMP (R12295, EC 2.7.8.-). Catalysed by fukutin-related protein: fkrp (107380306).
8. (GalNAc)1 (GlcNAc)1 (Man)1 (Rib-ol)2 (P)3 (Ser/Thr)1 <=> (GalNAc)1 (GlcNAc)1 (Man)1 (Rib-ol)2 (Xyl)1 (P)3 (Ser/Thr)1. UDP-D-xylose + G13094 <=> UDP + G13095 (R12244, EC 2.4.2.61). Catalysed by alpha-dystroglycan beta1,4-xylosyltransferase: rxylt1 (107389076).
9. (GalNAc)1 (GlcNAc)1 (Man)1 (Rib-ol)2 (Xyl)1 (P)3 (Ser/Thr)1 <=> (GalNAc)1 (GlcA)1 (GlcNAc)1 (Man)1 (Rib-ol)2 (Xyl)1 (P)3 (Ser/Thr)1. G13095 + UDP-D-glucuronate <=> G13096 + UDP (R12296, EC 2.4.1.-). Catalysed by beta-1,4-glucuronyltransferase 1: b4gat1 (107377042).
10. (GalNAc)1 (GlcA)1 (GlcNAc)1 (Man)1 (Rib-ol)2 (Xyl)1 (P)3 (Ser/Thr)1 <=> (GalNAc)1 (GlcA)1 (GlcNAc)1 (Man)1 (Rib-ol)2 (Xyl)2 (P)3 (Ser/Thr)1. G13096 + UDP-D-xylose <=> G13097 + UDP (R12297, EC 2.4.2.-). Catalysed by glycosyltransferase-like protein LARGE: large1 (107381377), large2 (107381561).
11. (GalNAc)1 (GlcA)1 (GlcNAc)1 (Man)1 (Rib-ol)2 (Xyl)2 (P)3 (Ser/Thr)1 <=> (GalNAc)1 (GlcA)2 (GlcNAc)1 (Man)1 (Rib-ol)2 (Xyl)2 (P)3 (Ser/Thr)1. G13097 + UDP-D-glucuronate <=> G13098 + UDP (R12298, EC 2.4.1.-). Catalysed by glycosyltransferase-like protein LARGE: large1, large2.

De novo purine biosynthesis, PRPP + glutamine => IMP (module M00048, complete in this genome):
1. 5-Phospho-alpha-D-ribose 1-diphosphate + L-Glutamine <=> 5-Phosphoribosylamine. 5-Phosphoribosylamine + Diphosphate + L-Glutamate <=> L-Glutamine + 5-Phospho-alpha-D-ribose 1-diphosphate + H2O (R01072, EC 2.4.2.14). Catalysed by amidophosphoribosyltransferase: ppat (107393405).
2. 5-Phosphoribosylamine <=> 5'-Phosphoribosylglycinamide. ATP + 5-Phosphoribosylamine + Glycine <=> ADP + Orthophosphate + 5'-Phosphoribosylglycinamide (R04144, EC 6.3.4.13). Catalysed by phosphoribosylamine--glycine ligase / phosphoribosylglycinamide formyltransferase / phosphoribosylformylglycinamidine cyclo-ligase: gart (107380853).
3. 5'-Phosphoribosylglycinamide <=> 5'-Phosphoribosyl-N-formylglycinamide. 10-Formyltetrahydrofolate + 5'-Phosphoribosylglycinamide <=> Tetrahydrofolate + 5'-Phosphoribosyl-N-formylglycinamide (R04325, EC 2.1.2.2). Catalysed by phosphoribosylamine--glycine ligase / phosphoribosylglycinamide formyltransferase / phosphoribosylformylglycinamidine cyclo-ligase: gart.
4. 5'-Phosphoribosyl-N-formylglycinamide <=> 2-(Formamido)-N1-(5'-phosphoribosyl)acetamidine. ATP + 5'-Phosphoribosyl-N-formylglycinamide + L-Glutamine + H2O <=> ADP + Orthophosphate + 2-(Formamido)-N1-(5'-phosphoribosyl)acetamidine + L-Glutamate (R04463, EC 6.3.5.3). Catalysed by phosphoribosylformylglycinamidine synthase: pfas (107396401).
5. 2-(Formamido)-N1-(5'-phosphoribosyl)acetamidine <=> Aminoimidazole ribotide. ATP + 2-(Formamido)-N1-(5'-phosphoribosyl)acetamidine <=> ADP + Orthophosphate + Aminoimidazole ribotide (R04208, EC 6.3.3.1). Catalysed by phosphoribosylamine--glycine ligase / phosphoribosylglycinamide formyltransferase / phosphoribosylformylglycinamidine cyclo-ligase: gart.
6. Aminoimidazole ribotide <=> 5-Carboxyamino-1-(5-phospho-D-ribosyl)imidazole. Reaction R07404. No gene is listed for this step.
7. 5-Carboxyamino-1-(5-phospho-D-ribosyl)imidazole <=> 1-(5-Phospho-D-ribosyl)-5-amino-4-imidazolecarboxylate. Reaction R07405. No gene is listed for this step.
Alternative to steps 6-7: Aminoimidazole ribotide <=> 1-(5-Phospho-D-ribosyl)-5-amino-4-imidazolecarboxylate. 1-(5-Phospho-D-ribosyl)-5-amino-4-imidazolecarboxylate <=> Aminoimidazole ribotide + CO2 (R04209, EC 4.1.1.21). Catalysed by phosphoribosylaminoimidazole carboxylase / phosphoribosylaminoimidazole-succinocarboxamide synthase: paics (107393397).
8. 1-(5-Phospho-D-ribosyl)-5-amino-4-imidazolecarboxylate <=> 1-(5'-Phosphoribosyl)-5-amino-4-(N-succinocarboxamide)-imidazole. ATP + 1-(5-Phospho-D-ribosyl)-5-amino-4-imidazolecarboxylate + L-Aspartate <=> ADP + Orthophosphate + 1-(5'-Phosphoribosyl)-5-amino-4-(N-succinocarboxamide)-imidazole (R04591, EC 6.3.2.6). Catalysed by phosphoribosylaminoimidazole carboxylase / phosphoribosylaminoimidazole-succinocarboxamide synthase: paics.
9. 1-(5'-Phosphoribosyl)-5-amino-4-(N-succinocarboxamide)-imidazole <=> 1-(5'-Phosphoribosyl)-5-amino-4-imidazolecarboxamide. 1-(5'-Phosphoribosyl)-5-amino-4-(N-succinocarboxamide)-imidazole <=> Fumarate + 1-(5'-Phosphoribosyl)-5-amino-4-imidazolecarboxamide (R04559, EC 4.3.2.2). Catalysed by adenylosuccinate lyase: adsl (107376369).
10. 1-(5'-Phosphoribosyl)-5-amino-4-imidazolecarboxamide <=> 1-(5'-Phosphoribosyl)-5-formamido-4-imidazolecarboxamide. 10-Formyltetrahydrofolate + 1-(5'-Phosphoribosyl)-5-amino-4-imidazolecarboxamide <=> Tetrahydrofolate + 1-(5'-Phosphoribosyl)-5-formamido-4-imidazolecarboxamide (R04560, EC 2.1.2.3). Catalysed by phosphoribosylaminoimidazolecarboxamide formyltransferase / IMP cyclohydrolase: atic (107381666).
11. 1-(5'-Phosphoribosyl)-5-formamido-4-imidazolecarboxamide <=> IMP. IMP + H2O <=> 1-(5'-Phosphoribosyl)-5-formamido-4-imidazolecarboxamide (R01127, EC 3.5.4.10). Catalysed by phosphoribosylaminoimidazolecarboxamide formyltransferase / IMP cyclohydrolase: atic.

Lysine degradation, lysine => saccharopine => acetoacetyl-CoA (module M00032, complete in this genome):
1. L-Lysine <=> N6-(L-1,3-Dicarboxypropyl)-L-lysine. N6-(L-1,3-Dicarboxypropyl)-L-lysine + NADP+ + H2O <=> L-Lysine + 2-Oxoglutarate + NADPH + H+ (R00716, EC 1.5.1.8). Catalysed by alpha-aminoadipic semialdehyde synthase: aass (107389491).
2. N6-(L-1,3-Dicarboxypropyl)-L-lysine <=> L-2-Aminoadipate 6-semialdehyde. N6-(L-1,3-Dicarboxypropyl)-L-lysine + NAD+ + H2O <=> L-Glutamate + L-2-Aminoadipate 6-semialdehyde + NADH + H+ (R02313, EC 1.5.1.9). Catalysed by alpha-aminoadipic semialdehyde synthase: aass.
3. L-2-Aminoadipate 6-semialdehyde <=> L-2-Aminoadipate. L-2-Aminoadipate 6-semialdehyde + NAD+ + H2O <=> L-2-Aminoadipate + NADH + H+ (R03102, EC 1.2.1.31). Catalysed by aldehyde dehydrogenase family 7 member A1: aldh7a1 (107392683). Alternatively: L-2-Aminoadipate 6-semialdehyde + NADP+ + H2O <=> L-2-Aminoadipate + NADPH + H+ (R03103, EC 1.2.1.31). Catalysed by aldehyde dehydrogenase family 7 member A1: aldh7a1.
4. L-2-Aminoadipate <=> 2-Oxoadipate. L-2-Aminoadipate + 2-Oxoglutarate <=> 2-Oxoadipate + L-Glutamate (R01939, EC 2.6.1.39). Catalysed by kynurenine/2-aminoadipate aminotransferase: aadat (107377046).
5. 2-Oxoadipate + Enzyme N6-(lipoyl)lysine => [Dihydrolipoyllysine-residue succinyltransferase] S-glutaryldihydrolipoyllysine. 2-Oxoadipate + Enzyme N6-(lipoyl)lysine <=> [Dihydrolipoyllysine-residue succinyltransferase] S-glutaryldihydrolipoyllysine + CO2 (R01940, EC 1.2.4.-). Catalysed by 2-oxoadipate dehydrogenase E1 component: dhtkd1 (107388455). Alternatively: 2-Oxoadipate + Thiamin diphosphate <=> 4-Carboxy-1-hydroxybutyryl-ThPP + CO2 (R13166, EC 1.2.4.-). Catalysed by 2-oxoadipate dehydrogenase E1 component: dhtkd1. Then: 4-Carboxy-1-hydroxybutyryl-ThPP + Enzyme N6-(lipoyl)lysine <=> [Dihydrolipoyllysine-residue succinyltransferase] S-glutaryldihydrolipoyllysine + Thiamin diphosphate (R13167, EC 1.2.4.-). Catalysed by 2-oxoadipate dehydrogenase E1 component: dhtkd1.
6. [Dihydrolipoyllysine-residue succinyltransferase] S-glutaryldihydrolipoyllysine => Glutaryl-CoA. Glutaryl-CoA + Enzyme N6-(dihydrolipoyl)lysine <=> CoA + [Dihydrolipoyllysine-residue succinyltransferase] S-glutaryldihydrolipoyllysine (R02571, EC 2.3.1.61). Catalysed by 2-oxoglutarate dehydrogenase E2 component (dihydrolipoamide succinyltransferase): dlst.
Alternative to steps 5-6: 2-Oxoadipate <=> Glutaryl-CoA. 2-Oxoadipate + CoA + NAD+ <=> Glutaryl-CoA + CO2 + NADH + H+ (R01933, EC 1.2.1.-). Catalysed by dihydrolipoyl dehydrogenase: dldh; 2-oxoglutarate dehydrogenase E2 component (dihydrolipoamide succinyltransferase): dlst; 2-oxoadipate dehydrogenase E1 component: dhtkd1.
7. New starting compound: Enzyme N6-(dihydrolipoyl)lysine <=> Enzyme N6-(lipoyl)lysine. Reaction R07618 (dldh), as in step 6 of module M00009.
8. From the product of step 6: Glutaryl-CoA <=> Crotonoyl-CoA. Glutaryl-CoA + Electron-transferring flavoprotein <=> Crotonoyl-CoA + Reduced electron-transferring flavoprotein + CO2 (R02488, EC 1.3.8.6). Catalysed by glutaryl-CoA dehydrogenase: gcdhb (107376173).
9. Crotonoyl-CoA <=> (S)-3-Hydroxybutanoyl-CoA. Reaction R03026 (echs1, ehhadh, hadhab), as in step 26 of module M00087.
10. (S)-3-Hydroxybutanoyl-CoA <=> Acetoacetyl-CoA. Reaction R01975 (hadh, ehhadh), as in step 27 of module M00087.

Methionine salvage pathway (module M00034, complete in this genome):
1. L-Methionine <=> S-Adenosyl-L-methionine. Orthophosphate + Diphosphate + S-Adenosyl-L-methionine <=> ATP + L-Methionine + H2O (R00177, EC 2.5.1.6). Catalysed by S-adenosylmethionine synthetase: mat2aa (107372920), mat2al (107374806), mat1a (107375711), mat2ab (107394214), mat2b (107395670).
2. S-Adenosyl-L-methionine <=> S-Adenosylmethioninamine. S-Adenosyl-L-methionine + H+ <=> S-Adenosylmethioninamine + CO2 (R00178, EC 4.1.1.50). Catalysed by S-adenosylmethionine decarboxylase: amd1 (107396017).
3. S-Adenosylmethioninamine <=> 5'-Methylthioadenosine. S-Adenosylmethioninamine + Putrescine <=> 5'-Methylthioadenosine + Spermidine (R01920, EC 2.5.1.16). Catalysed by spermidine synthase: srm (107390740).
4. 5'-Methylthioadenosine <=> 5-Methylthio-D-ribose. Reaction R01401. No gene is listed for this step.
5. 5-Methylthio-D-ribose <=> S-Methyl-5-thio-D-ribose 1-phosphate. Reaction R04143. No gene is listed for this step.
Alternative to steps 4-5: 5'-Methylthioadenosine <=> S-Methyl-5-thio-D-ribose 1-phosphate. 5'-Methylthioadenosine + Orthophosphate <=> Adenine + S-Methyl-5-thio-D-ribose 1-phosphate (R01402, EC 2.4.2.28). Catalysed by 5'-methylthioadenosine phosphorylase: mtap (107375281); purine-nucleoside/S-methyl-5'-thioadenosine phosphorylase / adenosine deaminase: lacc1 (107389599).
6. S-Methyl-5-thio-D-ribose 1-phosphate <=> S-Methyl-5-thio-D-ribulose 1-phosphate (R04420, EC 5.3.1.23). Catalysed by methylthioribose-1-phosphate isomerase: mri1 (107392175).
7. S-Methyl-5-thio-D-ribulose 1-phosphate <=> 2,3-Diketo-5-methylthiopentyl-1-phosphate. S-Methyl-5-thio-D-ribulose 1-phosphate <=> 2,3-Diketo-5-methylthiopentyl-1-phosphate + H2O (R07392, EC 4.2.1.109). Catalysed by methylthioribulose-1-phosphate dehydratase: apip (107381800).
8. 2,3-Diketo-5-methylthiopentyl-1-phosphate <=> 2-Hydroxy-3-keto-5-methylthiopentenyl-1-phosphate. Reaction R07393. No gene is listed for this step.
9. 2-Hydroxy-3-keto-5-methylthiopentenyl-1-phosphate <=> 1,2-Dihydroxy-5-(methylthio)pent-1-en-3-one. Reaction R07394. No gene is listed for this step.
Alternative to steps 8-9: 2,3-Diketo-5-methylthiopentyl-1-phosphate <=> 1,2-Dihydroxy-5-(methylthio)pent-1-en-3-one. 2,3-Diketo-5-methylthiopentyl-1-phosphate + H2O <=> 1,2-Dihydroxy-5-(methylthio)pent-1-en-3-one + Orthophosphate (R07395, EC 3.1.3.77). Catalysed by enolase-phosphatase E1: enoph1 (107374809).
10. 1,2-Dihydroxy-5-(methylthio)pent-1-en-3-one <=> 4-Methylthio-2-oxobutanoic acid. 1,2-Dihydroxy-5-(methylthio)pent-1-en-3-one + Oxygen <=> 4-Methylthio-2-oxobutanoic acid + Formate (R07364, EC 1.13.11.54). Catalysed by 1,2-dihydroxy-3-keto-5-methylthiopentene dioxygenase: adi1 (107391711).
11. 4-Methylthio-2-oxobutanoic acid <=> L-Methionine. 4-Methylthio-2-oxobutanoic acid + L-Glutamate <=> L-Methionine + 2-Oxoglutarate (R07396, EC 2.6.1.5). Catalysed by tyrosine aminotransferase: tat (107389299).

Leucine degradation, leucine => acetoacetate + acetyl-CoA (module M00036, complete in this genome):
1. L-Leucine <=> 4-Methyl-2-oxopentanoate. L-Leucine + 2-Oxoglutarate <=> 4-Methyl-2-oxopentanoate + L-Glutamate (R01090, EC 2.6.1.42). Catalysed by branched-chain amino acid aminotransferase: 107378439.
2. 4-Methyl-2-oxopentanoate + Enzyme N6-(lipoyl)lysine => [Dihydrolipoyllysine-residue (2-methylpropanoyl)transferase] S-(3-methylbutanoyl)dihydrolipoyllysine. 4-Methyl-2-oxopentanoate + Thiamin diphosphate <=> 3-Methyl-1-hydroxybutyl-ThPP + CO2 (R07601, EC 1.2.4.4). Catalysed by 2-oxoisovalerate dehydrogenase E1 component subunit alpha: bckdha (107380153); 2-oxoisovalerate dehydrogenase E1 component subunit beta: bckdhb (107378906). Then: 3-Methyl-1-hydroxybutyl-ThPP + Enzyme N6-(lipoyl)lysine <=> [Dihydrolipoyllysine-residue (2-methylpropanoyl)transferase] S-(3-methylbutanoyl)dihydrolipoyllysine + Thiamin diphosphate (R07602, EC 1.2.4.4). Catalysed by 2-oxoisovalerate dehydrogenase E1 component subunit alpha: bckdha; 2-oxoisovalerate dehydrogenase E1 component subunit beta: bckdhb.
3. [Dihydrolipoyllysine-residue (2-methylpropanoyl)transferase] S-(3-methylbutanoyl)dihydrolipoyllysine <=> 3-Methylbutanoyl-CoA + Enzyme N6-(dihydrolipoyl)lysine. 3-Methylbutanoyl-CoA + Enzyme N6-(dihydrolipoyl)lysine <=> CoA + [Dihydrolipoyllysine-residue (2-methylpropanoyl)transferase] S-(3-methylbutanoyl)dihydrolipoyllysine (R04097, EC 2.3.1.168). Catalysed by 2-oxoisovalerate dehydrogenase E2 component (dihydrolipoyl transacylase): dbt (107395229).
4. Enzyme N6-(dihydrolipoyl)lysine <=> Enzyme N6-(lipoyl)lysine. Reaction R07618 (dldh), as in step 6 of module M00009.
5. From the product of step 3: 3-Methylbutanoyl-CoA <=> 3-Methylcrotonyl-CoA. 3-Methylbutanoyl-CoA + FAD <=> 3-Methylcrotonyl-CoA + FADH2 (R04095, EC 1.3.8.4, 1.3.8.7). Catalysed by acyl-CoA dehydrogenase: acadm; isovaleryl-CoA dehydrogenase: ivd (107392281).
6. 3-Methylcrotonyl-CoA <=> 3-Methylglutaconyl-CoA. ATP + 3-Methylcrotonyl-CoA + HCO3- <=> ADP + Orthophosphate + 3-Methylglutaconyl-CoA (R04138, EC 6.4.1.4). Catalysed by 3-methylcrotonyl-CoA carboxylase alpha subunit: mccc1 (107392970); 3-methylcrotonyl-CoA carboxylase beta subunit: si:ch211-198n5.11 (107393006), mccc2 (107394313).
7. 3-Methylglutaconyl-CoA <=> (S)-3-Hydroxy-3-methylglutaryl-CoA. (S)-3-Hydroxy-3-methylglutaryl-CoA <=> 3-Methylglutaconyl-CoA + H2O (R02085, EC 4.2.1.18). Catalysed by methylglutaconyl-CoA hydratase: auh (107395035).
8. (S)-3-Hydroxy-3-methylglutaryl-CoA <=> Acetoacetate. (S)-3-Hydroxy-3-methylglutaryl-CoA <=> Acetyl-CoA + Acetoacetate (R01360, EC 4.1.3.4). Catalysed by hydroxymethylglutaryl-CoA lyase: hmgcll1 (107375607), hmgcl (107392541).

Gluconeogenesis, oxaloacetate => fructose-6P (module M00003, complete in this genome):
1. Oxaloacetate <=> Phosphoenolpyruvate. GTP + Oxaloacetate <=> GDP + Phosphoenolpyruvate + CO2 (R00431, EC 4.1.1.32). Catalysed by phosphoenolpyruvate carboxykinase (GTP): pck2 (107382700), pck1 (107384949). Alternatively: ITP + Oxaloacetate <=> IDP + Phosphoenolpyruvate + CO2 (R00726, EC 4.1.1.32). Catalysed by phosphoenolpyruvate carboxykinase (GTP): pck2, pck1.
2. Phosphoenolpyruvate <=> 2-Phospho-D-glycerate. Reaction R00658 (eno3, eno2, eno1a, 107394772, 107372331, eno4), as in step 9 of module M00001.
3. 2-Phospho-D-glycerate <=> 3-Phospho-D-glycerate. Reaction R01518 (pgam1b, 107375692, pgam2, bpgm), as in step 8 of module M00001.
4. 3-Phospho-D-glycerate <=> 3-Phospho-D-glyceroyl phosphate. Reaction R01512 (pgk1), as in step 7 of module M00001.
5. 3-Phospho-D-glyceroyl phosphate <=> D-Glyceraldehyde 3-phosphate. Reaction R01061 (gapdh, 107394829, gapdhs), as in step 6 of module M00001.
